A KEGG organism pathway
Organism: Paenibacillus sp. SN-8-1 (Prokaryotes > Bacteria > Bacilli > Caryophanales)
The steps and any description are KEGG's general ones. This genome's genes are matched to them by orthology.
Only part of this genome's gene assignments is listed here.

Reactions:
  5'-Phosphoribosyl-N-formylglycinamide => 2-(Formamido)-N1-(5'-phosphoribosyl)acetamidine. ATP + 5'-Phosphoribosyl-N-formylglycinamide + L-Glutamine + H2O <=> ADP + Orthophosphate + 2-(Formamido)-N1-(5'-phosphoribosyl)acetamidine + L-Glutamate (R04463, EC 6.3.5.3). Catalysed by phosphoribosylformylglycinamidine synthase subunit PurL: purL (ACRRNK_03700).
  2-(Formamido)-N1-(5'-phosphoribosyl)acetamidine => Aminoimidazole ribotide. ATP + 2-(Formamido)-N1-(5'-phosphoribosyl)acetamidine <=> ADP + Orthophosphate + Aminoimidazole ribotide (R04208, EC 6.3.3.1). Catalysed by phosphoribosylformylglycinamidine cyclo-ligase: purM (ACRRNK_03715).
  Xanthosine 5'-phosphate => GMP. ATP + Xanthosine 5'-phosphate + Ammonia <=> AMP + Diphosphate + GMP (R01230, EC 6.3.5.2). Catalysed by GMP synthase (glutamine-hydrolysing): guaA (ACRRNK_03565).
  Xanthosine 5'-phosphate => GMP. ATP + Xanthosine 5'-phosphate + L-Glutamine + H2O <=> AMP + Diphosphate + GMP + L-Glutamate (R01231, EC 6.3.5.2). Catalysed by GMP synthase (glutamine-hydrolysing): guaA.
  Hypoxanthine => IMP. IMP + Diphosphate <=> Hypoxanthine + 5-Phospho-alpha-D-ribose 1-diphosphate (R01132, EC 2.4.2.8). Catalysed by hypoxanthine phosphoribosyltransferase: hpt (ACRRNK_00280).
  Xanthine => Xanthosine 5'-phosphate. Xanthosine 5'-phosphate + Diphosphate <=> Xanthine + 5-Phospho-alpha-D-ribose 1-diphosphate (R02142, EC 2.4.2.8). Catalysed by hypoxanthine phosphoribosyltransferase: hpt.
  Urea => HCO3- + Ammonia. Urea + 2 H2O <=> HCO3- + 2 Ammonia (R13420, EC 3.5.1.5). Catalysed by urease subunit alpha: ureC (ACRRNK_18775).
  Guanine => GMP. GMP + Diphosphate <=> Guanine + 5-Phospho-alpha-D-ribose 1-diphosphate (R01229, EC 2.4.2.8). Catalysed by hypoxanthine phosphoribosyltransferase: hpt.
  alpha-D-Ribose 1-phosphate <=> D-Ribose 5-phosphate (R01057, EC 5.4.2.7). Catalysed by phosphopentomutase: deoB (ACRRNK_04965).

This pathway is Purine metabolism - Paenibacillus sp. SN-8-1.
KEGG pathway pasn00230
Class: Metabolism > Nucleotide metabolism

Modules complete in this genome:
  De novo purine biosynthesis, PRPP + glutamine => IMP (M00048)
